One subsystem of Lactobacillus pasteurii DSM 23907 = CRBIP 24.76 (Tjmoutinho/Lactobacillus), a genome-scale metabolic model of Lactobacillus pasteurii DSM 23907 = CRBIP 24.76: 14 reactions and 13 genes.
The model file names no subsystems; reactions are grouped by the subsystem or pathway that their identifiers have in BiGG, VMH, KEGG or MetaCyc, so a group may be only a fragment of its pathway.

- CDPparatose <-> CDPtyvelose in the cytosol. CDP-3,6-dideoxy-D-glucose 2-epimerase (EC 5.1.3.10), encoded by 1423790_._3_._peg_._566.
- N-Acetyl-D-glucosamine 6-phosphate <-> N-Acetyl-D-glucosamine1-phosphate in the cytosol. N-Acetyl-D-glucosamine 1-phosphate 1,6-phosphomutase (EC 5.4.2.3), encoded by 1423790_._3_._peg_._783.
- UTP + N-Acetyl-D-glucosamine1-phosphate <-> PPi + UDP-N-acetylglucosamine in the cytosol. UTP:N-acetyl-alpha-D-glucosamine-1-phosphate uridylyltransferase (EC 2.7.7.23), encoded by 1423790_._3_._peg_._1132 and 1423790_._3_._peg_._1132.
- H2O + UDP-N-acetylglucosamine -> UDP + N-Acetyl-D-mannosamine in the cytosol. UDP-N-acetyl-D-glucosamine 2-epimerase (EC 3.2.1.183, 5.1.3.14), encoded by 1423790_._3_._peg_._566.
- ATP + N-Acetyl-D-mannosamine <-> ADP + H+ + N-Acetylmannosamine 6-phosphate in the cytosol. ATP:N-acyl-D-mannosamine 6-phosphotransferase (EC 2.7.1.60), encoded by 1423790_._3_._peg_._1530.
- UDP-N-acetylglucosamine <-> UDP-N-acetyl-D-galactosamine in the cytosol. UDP-N-acetyl-D-glucosamine 4-epimerase (EC 5.1.3.2, 5.1.3.7), encoded by 1423790_._3_._peg_._1583 or 1423790_._3_._peg_._789.
- UDP-N-acetylglucosamine <-> UDP-N-acetyl-D-mannosamine in the cytosol. UDP-N-acetyl-D-glucosamine 2-epimerase (EC 5.1.3.14), encoded by 1423790_._3_._peg_._566.
- UDP-N-acetylglucosamine + Phosphoenolpyruvate <-> Phosphate + UDP-N-acetylglucosamine enolpyruvate in the cytosol. Phosphoenolpyruvate:UDP-N-acetyl-D-glucosamine 1-carboxyvinyl-transferase (EC 2.5.1.7), encoded by 1423790_._3_._peg_._1142.
- NADP + UDP-MurNAc <-> NADPH + H+ + UDP-N-acetylglucosamine enolpyruvate in the cytosol. UDP-N-acetylmuramate:NADP+ oxidoreductase (EC 1.1.1.158, 1.3.1.98), encoded by 1423790_._3_._peg_._483.
- H2O + N-Acetyl-D-glucosamine 6-phosphate <-> Acetate + D-Glucosamine phosphate in the cytosol. N-Acetyl-D-glucosamine-6-phosphate amidohydrolase (EC 3.5.1.25), encoded by 1423790_._3_._peg_._1543 or 1423790_._3_._peg_._1740.
- H2O + D-Glucosamine phosphate -> NH3 + D-fructose-6-phosphate in the cytosol. D-glucosamine-6-phosphate aminohydrolase (ketol isomerizing) (EC 3.5.99.6), encoded by 1423790_._3_._peg_._829.
- D-Glucosamine1-phosphate <-> D-Glucosamine phosphate in the cytosol. D-Glucosamine 1-phosphate 1,6-phosphomutase (EC 5.4.2.10), encoded by 1423790_._3_._peg_._476.
- Acetyl-CoA + D-Glucosamine1-phosphate -> CoA + H+ + N-Acetyl-D-glucosamine1-phosphate in the cytosol. Acetyl-CoA:D-glucosamine-1-phosphate N-acetyltransferase (EC 2.3.1.157), encoded by 1423790_._3_._peg_._1132 and 1423790_._3_._peg_._1132.
- ATP + D-Galacturonate <-> ADP + H+ + D-Galacturonate 1-phosphate in the cytosol. ATP:D-galacturonate 1-phosphotransferase (EC 2.7.1.44), encoded by 1423790_._3_._peg_._593.

Subsystem: Amino sugar and nucleotide sugar metabolism